Sphingolipid metabolism in Bacteroidales bacterium H2 / [Prevotella] sp. CAG:251 (metagenomic species pangenome msp_0611)
Subsystem of Gut microbiome atlas model msp_0611, a genome-scale metabolic model of Bacteroidales bacterium H2 / [Prevotella] sp. CAG:251 (metagenomic species pangenome msp_0611). It holds 6 reactions.
The model file names no subsystems; reactions are grouped by the subsystem or pathway that their identifiers have in BiGG, VMH, KEGG or MetaCyc, so a group may be only a fragment of its pathway.

- NADPH + H+ + 3-Dehydrosphinganine → NADP + Sphinganine in the cytosol. Sphinganine:NADP+ 3-oxidoreductase (EC 1.1.1.102), no gene assigned.
- H2O + LacCer → beta D-Galactose + Glucocerebroside in the cytosol. beta-D-Galactosyl-1,4-beta-D-glucosylceramide galactohydrolase (EC 3.2.1.23), no gene assigned.
- H2O + Glucocerebroside → D-Glucose + Ceramide in the cytosol. D-Glucosyl-N-acylsphingosine glucohydrolase (EC 3.2.1.45), no gene assigned.
- H2O + GM4 → Neu5Ac + Cerebroside in the cytosol. Acylneuraminyl hydrolase (EC 3.2.1.18), no gene assigned.
- H2O + LacCer → Galactose + Glucocerebroside in the cytosol. beta-D-Galactosyl-1,4-beta-D-glucosylceramide galactohydrolase (EC 3.2.1.23), no gene assigned.
- H2O + Digalactosylceramide → Galactose + Cerebroside in the cytosol. Digalactosylceramide galactohydrolase (EC 3.2.1.22), no gene assigned.